A KEGG organism pathway
Organism: Alteromonas sp. Mex14 (Prokaryotes > Bacteria > other Gammaproteobacteria > Alteromonas)
Projected from a reference pathway through KEGG orthologs, so not all of it need apply to this organism.
Only part of this genome's gene assignments is listed here.

## Reactions
* Adenylyl sulfate => 3'-Phosphoadenylyl sulfate. ATP + Adenylyl sulfate <=> ADP + 3'-Phosphoadenylyl sulfate (R00509, EC 2.7.1.25). Catalysed by adenylylsulfate kinase: BM527_06100.
* Thiosulfate => Sulfite. Thiosulfate + Cyanide ion <=> Sulfite + Thiocyanate (R01931, EC 2.8.1.1). Catalysed by thiosulfate/3-mercaptopyruvate sulfurtransferase: BM527_09920.
* L-Homoserine => O-Succinyl-L-homoserine. Succinyl-CoA + L-Homoserine <=> CoA + O-Succinyl-L-homoserine (R01777, EC 2.3.1.46). Catalysed by homoserine O-acetyltransferase/O-succinyltransferase: BM527_06930.

Name of this pathway: Sulfur metabolism - Alteromonas sp. Mex14
KEGG pathway altm00920
Class: Metabolism > Energy metabolism

## Modules complete in this genome
* Assimilatory sulfate reduction, sulfate => H2S (M00176)
